Pathway: Bacterial secretion system - Arthrobacter sp. PAMC25284
KEGG pathway artc03070
Organism: Arthrobacter sp. PAMC25284 (Prokaryotes > Bacteria > Actinomycetota > Arthrobacter)
Genes are placed on KEGG's reference pathway by orthology. The organism may not use every step.
Only part of this genome's gene assignments is listed here.
Class: Environmental Information Processing > Membrane transport

Gram-negative bacteria secrete a wide range of proteins whose functions include biogenesis of organelles, such as pilli and flagella, nutrient acquisition, virulence, and efflux of drugs and other toxins. Six distinct secretion systems have been shown to mediate protein export through the inner and outer membranes of Gram-negative bacteria. These pathways are highly conserved throughout the Gram-negative bacterial species. In Gram-positive bacteria, secreted proteins are commonly translocated across the single membrane by the Sec pathway or the two-arginine (Tat) pathway.

Genes:
secE (KY499_15460): preprotein translocase subunit SecE [K03073]
secF (KY499_01590): preprotein translocase subunit SecF [K03074]
secG (KY499_02405): preprotein translocase subunit SecG [K03075]
ffh (KY499_00480): signal recognition particle subunit SRP54 [K03106; EC 3.6.5.4]
ftsY (KY499_00445): fused signal recognition particle receptor [K03110]
tatA (KY499_02890): sec-independent protein translocase protein TatA [K03116]
tatC (KY499_02895): sec-independent protein translocase protein TatC [K03118]
yajC (KY499_01580): preprotein translocase subunit YajC [K03210]
